1206734.4 (emmamglass/ProbioticsAndWomensHealth): Ascorbate and aldarate metabolism
Organism: Nocardia paucivorans NBRC 100373
5 reactions and 7 genes.
The model file names no subsystems; reactions are grouped by the subsystem or pathway that their identifiers have in BiGG, VMH, KEGG or MetaCyc, so a group may be only a fragment of its pathway.
Identifiers like ncy:NOCYR_4389 are KEGG genes, often of other species, which seem to stand in for this genome's matching genes.

1. D-Glucuronolactone:NAD+ oxidoreductase (rxn02122_c), EC 1.2.1.3
   Glucurone + 2 H2O + NAD <=> D-Glucarate + NADH + 3 H+  (cytosol)
   Genes: ncy:NOCYR_4389 or ncy:NOCYR_1046 or nno:NONO_c42850

2. L-Gulono-1,4-Lactone:Oxygen 2-Oxidoreductase (rxn02279_c), EC 1.1.3.8
   L-Gulonolactone + O2 => L-xylo-Hexulonolactone + H2O2  (cytosol)
   Genes: riv:Riv7116_6302

3. rxn00449 (rxn00449_c), EC 1.1.3.8
   L-Ascorbate + H+ <=> L-xylo-Hexulonolactone  (cytosol)
   Genes: riv:Riv7116_6302

4. L-Gulono-1,4-lactone lactonohydrolase (rxn32924_c), EC 3.1.1.17, 3.1.1.25
   H2O + L-Gulonolactone <=> Gulonate + H+  (cytosol)
   Genes: ncy:NOCYR_4197 or salj:SMD11_0990

5. L-ascorbate 6-phosphate lactonase (rxn07492_c), EC 3.1.1.-
   L-Ascorbate 6-phosphate + H2O <=> 3-keto-L-gulonate-6-phosphate  (cytosol)
   Genes: chit:FW415_18370

Genes: ncy:NOCYR_4389, ncy:NOCYR_1046, nno:NONO_c42850, riv:Riv7116_6302, ncy:NOCYR_4197, salj:SMD11_0990, chit:FW415_18370